Primary bile acid biosynthesis in Lacticaseibacillus rhamnosus
Subsystem of Lactobacillus rhamnosus strain Lrh42 (Tjmoutinho/Lactobacillus), a genome-scale metabolic model of Lacticaseibacillus rhamnosus. It holds 6 reactions and 2 genes.
The model file names no subsystems; reactions are grouped by the subsystem or pathway that their identifiers have in BiGG, VMH, KEGG or MetaCyc, so a group may be only a fragment of its pathway.

- H2O + Taurochenodeoxycholate <-> Taurine + Chenodiol in the cytosol. chenodeoxycholoyltaurine amidohydrolase (EC 3.5.1.24, 3.5.1.74), encoded by 47715_._172_._peg_._462.
- H2O + Taurocholate <-> Taurine + Cholate in the cytosol. Taurocholate amidohydrolase (EC 3.5.1.24), encoded by 47715_._172_._peg_._462.
- H2O + Glycocholate <-> Glycine + Cholate in the cytosol. Glycocholate amidohydrolase (EC 3.5.1.24), encoded by 47715_._172_._peg_._462.
- H2O + Glycochenodeoxycholate <-> Glycine + Chenodiol in the cytosol. Glycochenodeoxycholate amidohydrolase (EC 3.5.1.24), encoded by 47715_._172_._peg_._462.
- Propionyl-CoA + Choloyl-CoA <-> CoA + 3alpha,7alpha,12alpha-Trihydroxy-5beta-24-oxocholestanoyl-CoA in the cytosol. 3alpha,7alpha,12alpha-trihydroxy-5beta-cholanoyl-CoA:propanoyl-CoA C-acyltransferase (EC 2.3.1.176), encoded by 47715_._172_._peg_._416.
- Propionyl-CoA + Chenodeoxycholoyl-CoA <-> CoA + 3alpha,7alpha-Dihydroxy-5beta-24-oxocholestanoyl-CoA in the cytosol. Propanoyl-CoA:acetyl-CoA C-acyltransferase (EC 2.3.1.176), encoded by 47715_._172_._peg_._416.